One subsystem of Path2Models BMID000000140729, a genome-scale metabolic model of Methanococcus maripaludis (strain C6 / ATCC BAA-1332): 1 reaction and 6 genes.
The model assigns no subsystems; reactions are grouped by the KEGG pathway of their KEGG reaction, so a group may be only a fragment of its pathway. Arrows are two-way because the pipeline did not curate directions.

- 2,4-Diamino-6-nitrotoluene ⇌ 2,4-Diamino-6-hydroxylaminotoluene in the intracellular. R08034 (EC 1.12.7.2, 1.12.99.6, 1.2.7.1, 1.2.7.4, 1.2.99.2, 2.1.1.245), encoded by MmarC6_1167 or MmarC6_1168 or MmarC6_1169 or MmarC6_1170 or MmarC6_1171 or MmarC6_1172. KEGG R08034.

Subsystem: Nitrotoluene degradation